Mismatch repair - Xylella fastidiosa Hib4
KEGG pathway xfh03430
Organism: Xylella fastidiosa Hib4 (Prokaryotes > Bacteria > other Gammaproteobacteria > Xylella)
Derived from the reference map by orthology, which does not show that the pathway is active here.
Class: Genetic Information Processing > Replication and repair

DNA mismatch repair (MMR) is a highly conserved biological pathway that plays a key role in maintaining genomic stability. MMR corrects DNA mismatches generated during DNA replication, thereby preventing mutations from becoming permanent in dividing cells. MMR also suppresses homologous recombination and was recently shown to play a role in DNA damage signaling. Defects in MMR are associated with genome-wide instability, predisposition to certain types of cancer including HNPCC, resistance to certain chemotherapeutic agents, and abnormalities in meiosis and sterility in mammalian systems. The Escherichia coli MMR pathway has been extensively studied and is well characterized. In E. coli, the mismatch-activated MutS-MutL-ATP complex licenses MutH to incise the nearest unmethylated GATC sequence. UvrD and an exonuclease generate a gap. This gap is filled by pol III and DNA ligase. The GATC sites are then methylated by Dam. Several human MMR proteins have been identified based on their homology to E. coli MMR proteins. These include human homologs of MutS and MutL. Although E. coli MutS and MutL proteins are homodimers, human MutS and MutL homologs are heterodimers. The role of hemimethylated dGATC sites as a signal for strand discrimination is not conserved from E. coli to human. Human MMR is presumed to be nick-directed in vivo, and is thought to discriminate daughter and template strands using a strand-specific nick.

## Genes
- sbcB (XFHB_05300): exonuclease I [K01141; EC 3.1.11.1]
- ligA (XFHB_11965): NAD-dependent DNA ligase LigA [K01972; EC 6.5.1.2]
- dnaE (XFHB_00830): DNA polymerase III subunit alpha [K02337; EC 2.7.7.7]
- dnaN (XFHB_00010): DNA polymerase III subunit beta [K02338; EC 2.7.7.7]
- XFHB_00540: DNA polymerase III subunit chi [K02339; EC 2.7.7.7]
- XFHB_08330: DNA polymerase III subunit delta [K02340; EC 2.7.7.7]
- XFHB_02755: DNA polymerase III subunit delta' [K02341; EC 2.7.7.7]
- dnaQ (XFHB_08270): DNA polymerase III subunit epsilon [K02342; EC 2.7.7.7]
- dnaX (XFHB_06285): DNA polymerase III subunit gamma/tau [K02343; EC 2.7.7.7]
- mutS (XFHB_06460): DNA mismatch repair protein MutS [K03555]
- mutL (XFHB_11465): DNA mismatch repair protein MutL [K03572]
- XFHB_11490: exodeoxyribonuclease [K03601; EC 3.1.11.6]
- XFHB_02690: exodeoxyribonuclease VII small subunit [K03602; EC 3.1.11.6]
- uvrD (XFHB_00205): DNA-dependent helicase II [K03657; EC 5.6.2.4]
- recJ (XFHB_10020): single-stranded-DNA-specific exonuclease [K07462; EC 3.1.-.-]
